palmitate biosynthesis I (type I fatty acid synthase) in Lachnobacterium bovis C6A12
Subsystem of Lachnobacterium_bovis_C6A12_[LacbovC6A12_FD]-draft (thh32/MiMiC2), a genome-scale metabolic model of Lachnobacterium bovis C6A12. It holds 16 reactions and 4 genes.

- NADP + R-3-hydroxypalmitoyl-acyl-carrierprotein- <=> H+ + NADPH + 3-oxohexadecanoyl-acp in the cytosol. (3R)-3-Hydroxypalmitoyl-[acyl-carrier-protein]:NADP+ oxidoreductase (EC 1.1.1.100), encoded by scaffold00005_106793_107506.
- NADP + D-3-Hydroxyhexanoyl-[acp] <=> H+ + NADPH + 3-Oxohexanoyl-[acp] in the cytosol. (3R)-3-Hydroxyhexanoyl-[acyl-carrier-protein]:NADP+ oxidoreductase (EC 1.1.1.100), encoded by scaffold00005_106793_107506.
- NADP + (R)-3-Hydroxybutanoyl-[acyl-carrier protein] <=> H+ + NADPH + Acetoacetyl-ACP in the cytosol. (3R)-3-Hydroxybutanoyl-[acyl-carrier protein]:NADP+ oxidoreductase (EC 1.1.1.100), encoded by scaffold00005_106793_107506.
- NADP + D-3-Hydroxydodecanoyl-[acp] <=> H+ + NADPH + 3-oxododecanoyl-acp in the cytosol. (3R)-3-Hydroxydodecanoyl-[acyl-carrier-protein]:NADP+ oxidoreductase (EC 1.1.1.100), encoded by scaffold00005_106793_107506.
- NADP + (R)-3-Hydroxyoctanoyl-[acyl-carrier protein] <=> H+ + NADPH + 3-oxooctanoyl-acp in the cytosol. (3R)-3-Hydroxyoctanoyl-[acyl-carrier-protein]:NADP+ oxidoreductase (EC 1.1.1.100), encoded by scaffold00005_106793_107506.
- NADP + HMA <=> H+ + NADPH + 3-oxotetradecanoyl-acp in the cytosol. (3R)-3-Hydroxytetradecanoyl-[acyl-carrier-protein]:NADP+ oxidoreductase (EC 1.1.1.100), encoded by scaffold00005_106793_107506.
- H+ + NADPH + 3-oxodecanoyl-acp => NADP + (R)-3-Hydroxydecanoyl-[acyl-carrier protein] in the cytosol. (3R)-3-Hydroxydecanoyl-[acyl-carrier-protein]:NADP+ oxidoreductase (EC 1.1.1.100), encoded by scaffold00005_106793_107506.
- H+ + Octanoyl-ACP + Malonyl-acyl-carrierprotein- => CO2 + 3-oxodecanoyl-acp + ACP in the cytosol. Octanoyl-[acyl-carrier protein]:malonyl-[acyl-carrier-protein] C-acyltransferase (decarboxylating) (EC 2.3.1.179, 2.3.1.41), encoded by scaffold00005_107554_108795 or scaffold00005_102789_103712.
- Acetyl-CoA + ACP <=> CoA + Acetyl-ACP in the cytosol. acetyl-CoA:[acyl-carrier-protein] S-acetyltransferase (EC 2.3.1.180), encoded by scaffold00005_102789_103712.
- H+ + Malonyl-acyl-carrierprotein- + Acetyl-ACP => CO2 + Acetoacetyl-ACP + ACP in the cytosol. Acyl-[acyl-carrier-protein]:malonyl-[acyl-carrier-protein] C-acyltransferase (decarboxylating) (EC 2.3.1.179, 2.3.1.41), encoded by scaffold00005_107554_108795 or scaffold00005_102789_103712.
- Malonyl-CoA + ACP => CoA + Malonyl-acyl-carrierprotein- in the cytosol. Malonyl-CoA:[acyl-carrier-protein] S-malonyltransferase (EC 2.3.1.39), encoded by scaffold00005_105823_106707.
- H+ + Malonyl-acyl-carrierprotein- + Myristoyl-ACP => CO2 + 3-oxohexadecanoyl-acp + ACP in the cytosol. Tetradecanoyl-[acyl-carrier protein]:malonyl-[acyl-carrier-protein] C-acyltransferase (decarboxylating) (EC 2.3.1.179, 2.3.1.41), encoded by scaffold00005_107554_108795 or scaffold00005_102789_103712.
- H+ + Malonyl-acyl-carrierprotein- + Dodecanoyl-ACP => CO2 + 3-oxotetradecanoyl-acp + ACP in the cytosol. dodecanoyl-[acyl-carrier-protein]:malonyl-[acyl-carrier-protein] C-acyltransferase (decarboxylating) (EC 2.3.1.179, 2.3.1.41), encoded by scaffold00005_107554_108795 or scaffold00005_102789_103712.
- H+ + Malonyl-acyl-carrierprotein- + Butyryl-ACP => CO2 + 3-Oxohexanoyl-[acp] + ACP in the cytosol. butyryl-[acyl-carrier protein]:malonyl-[acyl-carrier-protein] C-acyltransferase (decarboxylating) (EC 2.3.1.179, 2.3.1.41), encoded by scaffold00005_107554_108795 or scaffold00005_102789_103712.
- H+ + Malonyl-acyl-carrierprotein- + Decanoyl-ACP => CO2 + 3-oxododecanoyl-acp + ACP in the cytosol. Decanoyl-[acyl-carrier protein]:malonyl-[acyl-carrier-protein] C-acyltransferase (decarboxylating) (EC 2.3.1.179, 2.3.1.41), encoded by scaffold00005_107554_108795 or scaffold00005_102789_103712.
- H+ + Malonyl-acyl-carrierprotein- + Hexanoyl-ACP => CO2 + 3-oxooctanoyl-acp + ACP in the cytosol. hexanoyl-[acyl-carrier protein]:malonyl-[acyl-carrier-protein] C-acyltransferase (decarboxylating) (EC 2.3.1.179, 2.3.1.41), encoded by scaffold00005_107554_108795 or scaffold00005_102789_103712.

Genes: scaffold00005_106793_107506, scaffold00005_107554_108795, scaffold00005_102789_103712, scaffold00005_105823_106707